Pathway: Riboflavin metabolism - Porphyrobacter sp. YT40
KEGG pathway pot00740
Organism: Porphyrobacter sp. YT40 (Prokaryotes > Bacteria > Alphaproteobacteria > Porphyrobacter)
Projected from a reference pathway through KEGG orthologs, so not all of it need apply to this organism.
Class: Metabolism > Metabolism of cofactors and vitamins

## Riboflavin biosynthesis, plants and bacteria, GTP => riboflavin/FMN/FAD (module M00125, partly present)
1. GTP => 2,5-Diamino-6-(5-phospho-D-ribosylamino)pyrimidin-4(3H)-one. GTP + 4 H2O <=> Formate + 2,5-Diamino-6-(5-phospho-D-ribosylamino)pyrimidin-4(3H)-one + 2 Orthophosphate (R00425, EC 3.5.4.25). Catalysed by GTP cyclohydrolase II: ribA (E2E27_01855); 3,4-dihydroxy 2-butanone 4-phosphate synthase / GTP cyclohydrolase II: ribB (E2E27_12245).
2. 2,5-Diamino-6-(5-phospho-D-ribosylamino)pyrimidin-4(3H)-one => 5-Amino-6-(5'-phosphoribosylamino)uracil. 2,5-Diamino-6-(5-phospho-D-ribosylamino)pyrimidin-4(3H)-one + H2O <=> 5-Amino-6-(5'-phosphoribosylamino)uracil + Ammonia (R03459, EC 3.5.4.26). Catalysed by diaminohydroxyphosphoribosylaminopyrimidine deaminase / 5-amino-6-(5-phosphoribosylamino)uracil reductase: ribD (E2E27_17580).
3. 5-Amino-6-(5'-phosphoribosylamino)uracil => 5-Amino-6-(5'-phospho-D-ribitylamino)uracil. 5-Amino-6-(5'-phospho-D-ribitylamino)uracil + NADP+ <=> 5-Amino-6-(5'-phosphoribosylamino)uracil + NADPH + H+ (R03458, EC 1.1.1.193). Catalysed by diaminohydroxyphosphoribosylaminopyrimidine deaminase / 5-amino-6-(5-phosphoribosylamino)uracil reductase: ribD.
4. 5-Amino-6-(5'-phospho-D-ribitylamino)uracil => 5-Amino-6-(1-D-ribitylamino)uracil. Reaction R07280. No gene is listed for this step.
5. New starting compound: D-Ribulose 5-phosphate => L-3,4-Dihydroxybutan-2-one 4-phosphate. D-Ribulose 5-phosphate <=> L-3,4-Dihydroxybutan-2-one 4-phosphate + Formate (R07281, EC 4.1.99.12). Catalysed by 3,4-dihydroxy 2-butanone 4-phosphate synthase: E2E27_16275; 3,4-dihydroxy 2-butanone 4-phosphate synthase / GTP cyclohydrolase II: ribB.
6. 5-Amino-6-(1-D-ribitylamino)uracil + L-3,4-Dihydroxybutan-2-one 4-phosphate => 6,7-Dimethyl-8-(D-ribityl)lumazine. 5-Amino-6-(1-D-ribitylamino)uracil + L-3,4-Dihydroxybutan-2-one 4-phosphate <=> 6,7-Dimethyl-8-(D-ribityl)lumazine + 2 H2O + Orthophosphate (R04457, EC 2.5.1.78). Catalysed by 6,7-dimethyl-8-ribityllumazine synthase: E2E27_12250.
7. 6,7-Dimethyl-8-(D-ribityl)lumazine => Riboflavin. 2 6,7-Dimethyl-8-(D-ribityl)lumazine <=> Riboflavin + 5-Amino-6-(1-D-ribitylamino)uracil (R00066, EC 2.5.1.9). Catalysed by riboflavin synthase: E2E27_17585.
8. Riboflavin => FMN. ATP + Riboflavin <=> ADP + FMN (R00549, EC 2.7.1.26). Catalysed by riboflavin kinase / FMN adenylyltransferase: E2E27_03635.
9. FMN => FAD. ATP + FMN <=> Diphosphate + FAD (R00161, EC 2.7.7.2). Catalysed by riboflavin kinase / FMN adenylyltransferase: E2E27_03635.

## Further reactions
FMN => Reduced FMN. Reduced FMN + NADP+ <=> FMN + NADPH + H+ (R05706, EC 1.5.1.38). Catalysed by FMN reductase: E2E27_16270.
Dimethylallyl diphosphate => Dimethylallyl phosphate. Dimethylallyl diphosphate + H2O <=> Dimethylallyl phosphate + Orthophosphate (R12896, EC 3.6.1.-). Catalysed by ADP-ribose diphosphatase: E2E27_08605.
